zhow (y1zh2/the-GEM-of-Kosakonia): Aromatic Compounds Degradation, B Ketoadipate pathway
Organism: an organism or community that the file does not name
6 reactions and 2 genes.
The model file names no subsystems; reactions are grouped by the subsystem or pathway that their identifiers have in BiGG, VMH, KEGG or MetaCyc, so a group may be only a fragment of its pathway.

1. 3-oxoadipate enol-lactone hydrolase, EC 3.1.1.24
   5-Oxo-4,5-dihydrofuran-2-acetate + H2O => 3-Oxoadipate + H+  (cytosol)
   Genes: orf02472

2. 3-oxoadipate CoA-transferase, EC 2.8.3.6
   3-Oxoadipate + Succinyl-CoA => 3-Oxoadipyl-CoA + Succinate  (cytosol)

3. VanillinNAD oxidoreductase, EC 1.2.1.67
   H2O + NAD+ + Vanillin => 2 H+ + NADH + Vanillate  (cytosol)

4. Vanillateoxygen oxidoreductase  demethylating, EC 1.14.13.82
   H+ + NADH + O2 + Vanillate => 3,4-Dihydroxybenzoate + Formaldehyde + H2O + NAD+  (cytosol)
   Genes: orf01425

5. Protocatechuate 3 4 dioxygenase, EC 1.13.11.3
   3,4-Dihydroxybenzoate + O2 => Cis,cis-Butadiene-1,2,4-tricarboxylate + 2 H+  (cytosol)

6. 3 carboxy cis cis muconate cycloisomerase, EC 5.5.1.2
   Cis,cis-Butadiene-1,2,4-tricarboxylate + H+ => 4-Carboxymuconolactone  (cytosol)